Vitamin B6 metabolism in Eggerthia catenaformis OT 569 = DSM 20559
Subsystem of AGORA 1.03 Eggerthia catenaformis OT 569 = DSM 20559, a genome-scale metabolic model of Eggerthia catenaformis OT 569 = DSM 20559. It holds 7 reactions and 9 genes.

- D-Erythrose 4-phosphate + H2O + NAD+ <=> 4-Phospho-D-erythronate + 2 H+ + NADH in the cytosol. Erythrose 4-phosphate dehydrogenase (EC 1.2.1.72), encoded by 999415.3.peg.235.
- 4-Phospho-D-erythronate + NAD+ <=> H+ + NADH + 2-Oxo-3-hydroxy-4-phosphobutanoate in the cytosol. Erythronate 4-phosphate (4per) dehydrogenase (EC 1.1.1.290), encoded by 999415.3.peg.202 or 999415.3.peg.427 or 999415.3.peg.884.
- L-glutamate(1-) + 2-Oxo-3-hydroxy-4-phosphobutanoate <=> 2-Oxoglutarate + O-Phospho-4-hydroxy-L-threonine in the cytosol. O-Phospho-4-hydroxy-L-threonine:2-oxoglutarate aminotransferase (EC 2.6.1.52), encoded by 999415.3.peg.201.
- H2O + O-Phospho-4-hydroxy-L-threonine => 4-Hydroxy-L-threonine + phosphate in the cytosol. 4-Hydroxy-L-threonine synthase (EC 4.2.3, 4.2.3.1), encoded by g.32469.CDS.402.
- ATP + Pyridoxamine => ADP + H+ + Pyridoxamine 5-phosphate in the cytosol. Pyridoxamine Kinase (EC 2.7.1.35), encoded by g.32469.CDS.498 or g.32469.CDS.192.
- ATP + Pyridoxal => ADP + H+ + Pyridoxal 5-phosphate in the cytosol. Pyridoxal Kinase (EC 2.7.1.35), encoded by 999415.3.peg.131.
- ATP + Pyridoxine => ADP + H+ + Pyridoxine 5-phosphate in the cytosol. Pyridoxine Kinase (EC 2.7.1.35), encoded by g.32469.CDS.498 or g.32469.CDS.192.

Genes: g.32469.CDS.402, 999415.3.peg.235, 999415.3.peg.201, 999415.3.peg.202, 999415.3.peg.427, 999415.3.peg.884, g.32469.CDS.498, g.32469.CDS.192, 999415.3.peg.131